Cholesterol metabolism in Escherichia coli 2851500
Subsystem of AGORA2 Escherichia coli 2851500, a genome-scale metabolic model of Escherichia coli 2851500, version 2.01. It holds 5 reactions and 6 genes.

- Dimethylallyl diphosphate + Isopentenyl diphosphate -> Geranyl diphosphate + Diphosphate in the cytosol. Dimethylallyltranstransferase (EC 2.5.1.1), encoded by (WP_001713165.1 or EC2851500_RS03200) and EC2851500_RS19250 and unknown genes.
- Geranyl diphosphate + Isopentenyl diphosphate -> Farnesyl diphosphate + Diphosphate in the cytosol. Geranyltranstransferase (EC 2.5.1.10), encoded by unknown genes and EC2851500_RS19250 and (WP_001713165.1 or EC2851500_RS03200)) or (WP_001713165.1 or EC2851500_RS03200).
- Farnesyl diphosphate + Isopentenyl diphosphate -> 2-trans,6-trans,10-trans-geranylgeranyl diphosphate(3-) + Diphosphate in the cytosol. Farnesyltranstransferase (EC 2.5.1.29), encoded by EC2851500_RS19250.
- Farnesyl diphosphate + Isopentenyl diphosphate -> Diphosphate + trans,trans,cis-Geranylgeranyl diphosphate in the cytosol. Farnesyltranstransferase (Trans, Trans, Cis-Geranylgeranyl Diphosphate-Generating) (EC 2.5.1.-), encoded by EC2851500_RS01915.
- H+ + NADH + O2 + squalene -> (S)-2,3-epoxysqualene + H2O + NAD+ in the cytosol. Squalene epoxidase (nad[c]), encoded by WP_001373648.1 or WP_001484003.1.